One subsystem of Model Exported from COBRA Toolbox (emilpaulitz/PCM), a genome-scale metabolic model of an organism or community that the file does not name: 10 reactions and 23 genes.

- NADP+ + Malate → NADPH + CO2, carbon dioxide + Pyruvate in the chloroplast. (S)-Malate:NADP+ oxidoreductase(oxaloacetate-decarboxylating) (EC 1.1.1.40), encoded by IHE45_17G036900.
- H2O, water + Adenosine 5-triphosphate + Pyruvate → Orthophosphate + Adenosine 5-monophosphate + Phosphoenolpyruvate + 2 H+, proton in the chloroplast. ATP:pyruvate,water phosphotransferase (EC 2.7.9.2), encoded by GRMZM2G412611_T01.CDS. Evidence and GPR from Uniprot or BRENDA
- 2-Phosphoglycerate ⇌ H2O, water + Phosphoenolpyruvate in the chloroplast. 2-phospho-D-glycerate hydro-lyase (phosphoenolpyruvate-forming) (EC 4.2.1.11), encoded by IHE45_09G039200 or lcl_JAFBII010000009.1_prot_KAH7672202.1_568 or lcl_JAFBII010000009.1_prot_KAH7672203.1_569.
- H2O, water + Fructose 1,6-bisphosphate → Orthophosphate + 2 H+, proton + D-Fructose 6-phosphate in the chloroplast. D-Fructose-1,6-bisphosphate 1-phosphohydrolase (EC 3.1.3.11), encoded by IHE45_12G000200 or lcl_JAFBII010000012.1_prot_KAH7666500.1_3 or lcl_JAFBII010000012.1_prot_KAH7666501.1_2.
- NAD+ + Malate ⇌ NADH + Oxaloacetate + H+, proton in the chloroplast. (S)-malate:NAD+ oxidoreductase (EC 1.1.1.37), encoded by IHE45_05G219100 or IHE45_19G024900.
- Fructose 1,6-bisphosphate ⇌ 4 H+, proton + Dihydroxyacetone phosphate + Glyceraldehyde 3-phosphate in the chloroplast. D-fructose-1,6-bisphosphate D-glyceraldehyde-3-phosphate-lyase (glycerone-phosphate-forming) (EC 4.1.2.13), encoded by IHE45_05G030900 or IHE45_10G075100 or IHE45_17G098000 or lcl_JAFBII010000010.1_prot_KAH7671171.1_1113 or lcl_JAFBII010000017.1_prot_KAH7658583.1_1459.
- Glyceraldehyde 3-phosphate ⇌ Dihydroxyacetone phosphate in the chloroplast. D-glyceraldehyde-3-phosphate aldose-ketose-isomerase (EC 5.3.1.1), encoded by IHE45_14G142800.
- alpha-D-Glucose 6-phosphate ⇌ D-Fructose 6-phosphate in the chloroplast. alpha-D-Glucose 6-phosphate ketol-isomerase (EC 5.3.1.9), encoded by IHE45_18G014200.
- 2-Phosphoglycerate ⇌ 3-Phosphoglycerate in the chloroplast. D-phosphoglycerate 2,3-phosphomutase (EC 5.4.2.11, 5.4.2.12), encoded by IHE45_05G210000 or IHE45_05G211200.
- Adenosine 5-triphosphate + 3-Phosphoglycerate ⇌ Adenosine 5-diphosphate + 3-Phospho-D-glyceroyl phosphate in the chloroplast. ATP:3-phospho-D-glycerate 1-phosphotransferase (EC 2.7.2.3), encoded by IHE45_15G097900 or lcl_JAFBII010000006.1_prot_KAH7679113.1_618 or lcl_JAFBII010000015.1_prot_KAH7661951.1_1398 or lcl_JAFBII010000019.1_prot_KAH7654507.1_2324.

Genes: IHE45_17G036900, IHE45_05G219100, IHE45_19G024900, IHE45_09G039200, lcl_JAFBII010000009.1_prot_KAH7672202.1_568, lcl_JAFBII010000009.1_prot_KAH7672203.1_569, IHE45_12G000200, lcl_JAFBII010000012.1_prot_KAH7666500.1_3, lcl_JAFBII010000012.1_prot_KAH7666501.1_2, IHE45_14G142800, IHE45_05G030900, IHE45_10G075100, IHE45_17G098000, lcl_JAFBII010000010.1_prot_KAH7671171.1_1113, lcl_JAFBII010000017.1_prot_KAH7658583.1_1459, IHE45_15G097900, lcl_JAFBII010000006.1_prot_KAH7679113.1_618, lcl_JAFBII010000015.1_prot_KAH7661951.1_1398, lcl_JAFBII010000019.1_prot_KAH7654507.1_2324, IHE45_05G210000, IHE45_05G211200, IHE45_18G014200, GRMZM2G412611_T01.CDS

Subsystem: MetaCyc:gluconeogenesis I